# Biosynthesis of unsaturated fatty acids - Shewanella baltica OS117
KEGG pathway sbs01040
Organism: Shewanella baltica OS117 (Prokaryotes > Bacteria > other Gammaproteobacteria > Shewanella)
The steps and any description are KEGG's general ones. This genome's genes are matched to them by orthology.
Only part of this genome's gene assignments is listed here.
Class: Metabolism > Lipid metabolism

## Reactions
Palmitoyl-CoA => Hexadecanoic acid. Palmitoyl-CoA + H2O <=> CoA + Hexadecanoic acid (R01274, EC 3.1.2.2, 3.1.2.20, 3.1.2.-). Catalysed by acyl-CoA thioesterase I: Sbal117_2820; acyl-CoA thioesterase II: Sbal117_2958.
Stearoyl-CoA => Oleoyl-CoA. Stearoyl-CoA + 2 Ferrocytochrome b5 + Oxygen + 2 H+ <=> Oleoyl-CoA + 2 Ferricytochrome b5 + 2 H2O (R02222, EC 1.14.19.1). Catalysed by stearoyl-CoA desaturase (Delta-9 desaturase): Sbal117_4349.
Palmitoyl-CoA => Palmitoleoyl-CoA. Palmitoyl-CoA + 2 Ferrocytochrome b5 + Oxygen + 2 H+ <=> Palmitoleoyl-CoA + 2 Ferricytochrome b5 + 2 H2O (R12173, EC 1.14.19.1). Catalysed by stearoyl-CoA desaturase (Delta-9 desaturase): Sbal117_4349.
